Gut microbiome atlas model msp_1234: D-Glutamine and D-glutamate metabolism
Organism: Parvimonas micra (metagenomic species pangenome msp_1234)
3 reactions.
The model file names no subsystems; reactions are grouped by the subsystem or pathway that their identifiers have in BiGG, VMH, KEGG or MetaCyc, so a group may be only a fragment of its pathway.

reaction | equation | compartment | EC | gene rule | PMID
rxn00193: L-Glutamate racemase | L-Glutamate ⇌ D-Glutamate | cytosol | 5.1.1.3 | - | -
rxn02008: UDP-N-acetylmuramoyl-L-alanine:D-glutamate ligase(ADP-forming) | ATP + D-Glutamate + UDP-N-acetylmuramoyl-L-alanine → ADP + Phosphate + H+ + UDP-N-acetylmuramoyl-L-alanyl-D-glutamate | cytosol | 6.3.2.9 | - | -
rxn02286: UDP-N-acetylmuramate:L-alanine ligase (ADP-forming) | ATP + L-Alanine + UDP-MurNAc → ADP + Phosphate + H+ + UDP-N-acetylmuramoyl-L-alanine | cytosol | 6.3.2.8 | - | -